Channel-type facilitator in Burkholderia gladioli
Subsystem of Burkholderia.gladioli_20_model (LanCong07/maize), a genome-scale metabolic model of Burkholderia gladioli. It holds 1 reaction.
The model file names no subsystems; reactions are grouped by the subsystem or pathway that their identifiers have in BiGG, VMH, KEGG or MetaCyc, so a group may be only a fragment of its pathway.

Boundary reactions, cytosol, both ways: Nitrite.